One subsystem of SRR9206066.asm1 (Gibbons-Lab/2021_microbiome_course_data), a genome-scale metabolic model of an organism or community that the file does not name: 135 reactions and 106 genes.
The model file names no subsystems; reactions are grouped by the subsystem or pathway that their identifiers have in BiGG, VMH, KEGG or MetaCyc, so a group may be only a fragment of its pathway.

1. 1,3-propanediol dehydrogenase
   3-Hydroxypropanal + H+ + Nicotinamide adenine dinucleotide phosphate - reduced <=> 1,3-Propanediol + Nicotinamide adenine dinucleotide phosphate  (cytosol)
   Genes: k141_39_236

2. 2-dehydro-D-gluconate reductase (NADH)
   2-Dehydro-D-gluconate + H+ + Nicotinamide adenine dinucleotide - reduced => D-Gluconate + Nicotinamide adenine dinucleotide  (cytosol)
   Genes: k141_27_63

3. 5-keto-D-gluconate 5-reductase
   D-Gluconate + Nicotinamide adenine dinucleotide <=> 5-Dehydro-D-gluconate + H+ + Nicotinamide adenine dinucleotide - reduced  (cytosol)
   Genes: k141_42_28

4. 5-dehydro-D-gluconate reductase, EC 1.1.1.69
   5-Dehydro-D-gluconate + H+ + Nicotinamide adenine dinucleotide phosphate - reduced => D-Gluconate + Nicotinamide adenine dinucleotide phosphate  (cytosol)
   Genes: k141_42_28

5. Gluconokinase, EC 2.7.1.12
   ATP + D-Gluconate => 6-Phospho-D-gluconate + ADP + H+  (cytosol)
   Genes: k141_51_70

6. L-idonate 5-dehydrogenase, EC 1.1.1.264, 1.1.1.366
   5-Dehydro-D-gluconate + H+ + Nicotinamide adenine dinucleotide - reduced <=> L-Idonate + Nicotinamide adenine dinucleotide  (cytosol)

7. 2-dehydro-D-gluconate reductase (NADPH), EC 1.1.1.215
   2-Dehydro-D-gluconate + H+ + Nicotinamide adenine dinucleotide phosphate - reduced => D-Gluconate + Nicotinamide adenine dinucleotide phosphate  (cytosol)
   Genes: k141_27_63

8. Alpha-amylase
   1,4-alpha-D-glucan => Maltohexaose  (cytosol)
   Genes: k141_38_286

9. Amylomaltase (maltohexaose), EC 2.4.1.25
   Maltose + Maltohexaose => D-Glucose + Maltoheptaose  (cytosol)
   Genes: k141_34_85

10. Xylose isomerase, EC 5.3.1.5
   D-Glucose <=> D-Fructose  (cytosol)
   Genes: k141_22_219

11. Hexokinase (D-fructose:ATP), EC 2.7.1.1, 2.7.1.4
   ATP + D-Fructose => ADP + D-Fructose 6-phosphate + H+  (cytosol)
   Genes: k141_14_3 or k141_38_413 or k141_39_119 or k141_61_193

12. D-fructose 6-phosphate phosphatase
   D-Fructose 6-phosphate + H2O => D-Fructose + Phosphate  (cytosol)
   Genes: k141_27_152 or k141_51_36

13. Mannose-6-phosphate isomerase, EC 5.3.1.8
   D-Mannose 6-phosphate <=> D-Fructose 6-phosphate  (cytosol)
   Genes: k141_38_62 or k141_55_37 or k141_61_93

14. Maltodextrin glucosidase (maltoheptaose), EC 3.2.1.20
   H2O + Maltoheptaose => D-Glucose + Maltohexaose  (cytosol)
   Genes: k141_38_286 or k141_50_77

15. Maltodextrin glucosidase (maltohexaose), EC 3.2.1.20
   H2O + Maltohexaose => D-Glucose + Maltopentaose  (cytosol)
   Genes: k141_38_286 or k141_50_77

16. Amylomaltase (maltopentaose), EC 2.4.1.25
   Maltose + Maltopentaose => D-Glucose + Maltohexaose  (cytosol)
   Genes: k141_34_85

17. Maltodextrin phosphorylase (maltohexaose), EC 2.4.1.1
   Maltohexaose + Phosphate <=> D-Glucose 1-phosphate + Maltopentaose  (cytosol)
   Genes: k141_39_309

18. Maltodextrin phosphorylase (maltopentaose), EC 2.4.1.1
   Maltopentaose + Phosphate <=> D-Glucose 1-phosphate + Maltotetraose  (cytosol)
   Genes: k141_39_309

19. Maltodextrin phosphorylase (maltoheptaose), EC 2.4.1.1
   Maltoheptaose + Phosphate <=> D-Glucose 1-phosphate + Maltohexaose  (cytosol)
   Genes: k141_39_309

20. Phosphoglucomutase, EC 5.4.2.2, 5.4.2.5, 5.4.2.8
   D-Glucose 1-phosphate <=> D-Glucose 6-phosphate  (cytosol)
   Genes: k141_27_44 or k141_34_100 or k141_34_39 or k141_51_123 or k141_51_649

21. UDPglucose--hexose-1-phosphate uridylyltransferase, EC 2.7.7.12
   Alpha-D-Galactose 1-phosphate + UDPglucose <=> D-Glucose 1-phosphate + UDPgalactose  (cytosol)

22. UDPglucose 4-epimerase, EC 5.1.3.2
   UDPglucose <=> UDPgalactose  (cytosol)
   Genes: k141_21_28 or k141_22_39 or k141_38_93 or k141_39_177 or k141_51_602

23. Maltooligosyltrehalose synthase (maltohexaose)
   Maltohexaose => Maltotetraosyltrehalose  (cytosol)

24. Maltooligosyltrehalose trehalohydrolase (maltotetraosyltrehalose)
   H2O + Maltotetraosyltrehalose => Maltotetraose + Trehalose  (cytosol)
   Genes: k141_38_338

25. Amylomaltase (maltotetraose), EC 2.4.1.25
   Maltose + Maltotetraose => D-Glucose + Maltopentaose  (cytosol)
   Genes: k141_34_85

26. Maltodextrin glucosidase (maltopentaose), EC 3.2.1.20, 3.2.1.74
   H2O + Maltopentaose => D-Glucose + Maltotetraose  (cytosol)
   Genes: k141_38_286 or k141_50_77

27. Maltodextrin glucosidase (maltotetraose)
   H2O + Maltotetraose => D-Glucose + Maltotriose  (cytosol)
   Genes: k141_38_286 or k141_50_77

28. Amylomaltase (maltotriose), EC 2.4.1.25
   Maltose + Maltotriose => D-Glucose + Maltotetraose  (cytosol)
   Genes: k141_34_85

29. Maltooligosyltrehalose synthase (maltotetraose)
   Maltotetraose => Maltosyltrehalose  (cytosol)

30. Maltooligosyltrehalose trehalohydrolase (maltosyltrehalose)
   H2O + Maltosyltrehalose => Maltose + Trehalose  (cytosol)
   Genes: k141_38_338

31. Maltose trehalose isomerase, EC 5.4.99.16
   Trehalose <=> Maltose  (cytosol)
   Genes: k141_38_338

32. Maltodextrin glucosidase (maltotriose), EC 3.2.1.20
   H2O + Maltotriose => D-Glucose + Maltose  (cytosol)
   Genes: k141_38_286 or k141_50_77

33. Maltooligosyltrehalose synthase (maltopentaose)
   Maltopentaose => Maltotriosyltrehalose  (cytosol)

34. Maltooligosyltrehalose trehalohydrolase (maltotriosyltrehalose)
   H2O + Maltotriosyltrehalose => Maltotriose + Trehalose  (cytosol)
   Genes: k141_38_338

35. Alpha-amylase (periplasm)
   1,4-alpha-D-glucan => Maltohexaose  (periplasm)
   Genes: k141_38_372

36. N-acetylmuramate 6-phosphate hydrolase, EC 4.2.1.126
   N-acetylmuramate 6-phosphate + H2O => N-Acetyl-D-glucosamine 6-phosphate + D-Lactate  (cytosol)
   Genes: k141_51_241

37. N-acetylglucosamine-6-phosphate deacetylase, EC 3.5.1.25
   N-Acetyl-D-glucosamine 6-phosphate + H2O => Acetate + D-Glucosamine 6-phosphate  (cytosol)
   Genes: k141_38_1 or k141_38_190

38. Glucosamine-6-phosphate deaminase, EC 3.5.99.6
   D-Glucosamine 6-phosphate + H2O => D-Fructose 6-phosphate + Ammonium  (cytosol)
   Genes: k141_30_119

39. N-acetylmannosamine 6-phosphate epimerase, EC 5.1.3.9
   N-Acetyl-D-mannosamine 6-phosphate <=> N-Acetyl-D-glucosamine 6-phosphate  (cytosol)

40. N-Acetylneuraminate lyase, EC 4.1.3.3
   N-Acetylneuraminate => N-Acetyl-D-mannosamine + Pyruvate  (cytosol)
   Genes: k141_23_29 or k141_61_194

41. N-acetyl-D-mannosamine kinase, EC 2.7.1.60
   N-Acetyl-D-mannosamine + ATP => N-Acetyl-D-mannosamine 6-phosphate + ADP + H+  (cytosol)
   Genes: k141_51_357

42. Methylisocitrate lyase, EC 4.1.3.30
   Methylisocitrate <=> Pyruvate + Succinate  (cytosol)
   Genes: k141_60_9

43. 3-oxoacid CoA-transferase (Succinyl-CoA: 3-methylbutanoate)
   3-Methylbutanoic acid + Succinyl-CoA <=> Isovaleryl-CoA + Succinate  (cytosol)
   Genes: k141_44_11

44. 3-Methylbutanoyl-CoA:(acceptor) 2,3-oxidoreductase, EC 1.3.8.4, 1.3.8.7, 1.3.99.10
   Flavin adenine dinucleotide oxidized + Isovaleryl-CoA <=> 3-Methylbut-2-enoyl-CoA + Flavin adenine dinucleotide reduced  (cytosol)
   Genes: k141_35_29

45. Propanoyl-CoA: succinate CoA-transferase, EC 2.8.3.1
   Propanoyl-CoA + Succinate => Propionate (n-C3:0) + Succinyl-CoA  (cytosol)
   Genes: k141_44_11

46. Acetate-CoA ligase (ADP-forming), EC 6.2.1.13
   ATP + Coenzyme A + Propionate (n-C3:0) => ADP + Phosphate + Propanoyl-CoA  (cytosol)
   Genes: k141_51_327

47. 2-methylcitrate synthase, EC 2.3.3.5
   H2O + Oxaloacetate + Propanoyl-CoA => 2-Methylcitrate + Coenzyme A + H+  (cytosol)
   Genes: k141_34_159

48. 2-methylcitrate dehydratase, EC 4.2.1.79
   2-Methylcitrate => Cis-2-Methylaconitate + H2O  (cytosol)

49. 2-methylisocitrate dehydratase, EC 4.2.1.99
   Cis-2-Methylaconitate + H2O <=> Methylisocitrate  (cytosol)
   Genes: k141_34_157

50. Phosphate acetyltransferase, EC 2.3.1.222, 2.3.1.8
   Phosphate + Propanoyl-CoA => Coenzyme A + Propanoyl phosphate  (cytosol)
   Genes: k141_51_292 or k141_55_86

51. Propionate kinase, EC 2.7.2.15
   ADP + Propanoyl phosphate <=> ATP + Propionate (n-C3:0)  (cytosol)
   Genes: k141_51_293

52. Methylmalonyl-CoA mutase
   Succinyl-CoA => (S)-Methylmalonyl-CoA  (cytosol)
   Genes: k141_34_113

53. Methylmalonyl-CoA decarboxylase, EC 4.1.1.41, 4.1.1.9
   H+ + (S)-Methylmalonyl-CoA => CO2 + Propanoyl-CoA  (cytosol)
   Genes: k141_61_59

54. Methylmalonyl-CoA epimerase, EC 5.1.99.1
   (R)-Methylmalonyl-CoA <=> (S)-Methylmalonyl-CoA  (cytosol)
   Genes: k141_38_365

55. Methylmalonyl-CoA mutase, EC 5.4.99.2
   Succinyl-CoA => (R)-Methylmalonyl-CoA  (cytosol)
   Genes: k141_34_113 or (k141_34_112 and k141_34_113)

56. Alcohol dehydrogenase (glycerol), EC 1.1.1.21, 1.1.1.72
   D-Glyceraldehyde + H+ + Nicotinamide adenine dinucleotide - reduced <=> Glycerol + Nicotinamide adenine dinucleotide  (cytosol)
   Genes: k141_27_174 or k141_51_91

57. Glycerol kinase, EC 2.7.1.30
   ATP + Glycerol => ADP + Glycerol 3-phosphate + H+  (cytosol)
   Genes: k141_51_93

58. Glycerol-3-phosphate dehydrogenase (NADP), EC 1.1.1.94
   Glycerol 3-phosphate + Nicotinamide adenine dinucleotide phosphate <=> Dihydroxyacetone phosphate + H+ + Nicotinamide adenine dinucleotide phosphate - reduced  (cytosol)
   Genes: k141_34_103

59. Alkaline phosphatase, EC 3.1.3.1, 3.1.3.2
   Dihydroxyacetone phosphate + H2O => Dihydroxyacetone + Phosphate  (cytosol)
   Genes: k141_14_8 or k141_38_24 or k141_51_294

60. Dihydroxyacetone phosphotransferase, EC 2.7.1.121
   Dihydroxyacetone + Phosphoenolpyruvate => Dihydroxyacetone phosphate + Pyruvate  (cytosol)
   Genes: k141_39_134

61. L-fuculose 1-phosphate aldolase, EC 4.1.2.17
   L-Fuculose 1-phosphate <=> Dihydroxyacetone phosphate + L-Lactaldehyde  (cytosol)

62. Rhamnulose-1-phosphate aldolase, EC 4.1.2.19
   L-Rhamnulose 1-phosphate <=> Dihydroxyacetone phosphate + L-Lactaldehyde  (cytosol)
   Genes: k141_51_93

63. Tagatose-bisphosphate aldolase, EC 4.1.2.40
   D-Tagatose 1,6-biphosphate <=> Dihydroxyacetone phosphate + Glyceraldehyde 3-phosphate  (cytosol)
   Genes: k141_38_376

64. Lacaldehyde reductase (S-propane-1,2-diol forming), EC 1.1.1.77
   H+ + L-Lactaldehyde + Nicotinamide adenine dinucleotide - reduced <=> (S)-Propane-1,2-diol + Nicotinamide adenine dinucleotide  (cytosol)
   Genes: k141_27_174 or k141_51_91

65. Glycerol-3-phosphatase, EC 3.1.3.2, 3.1.3.21
   Glycerol 3-phosphate + H2O => Glycerol + Phosphate  (cytosol)
   Genes: k141_27_152

66. Alcohol dehydrogenase (butanol), EC 1.1.1.-
   Butanol + Nicotinamide adenine dinucleotide <=> Butanal + H+ + Nicotinamide adenine dinucleotide - reduced  (cytosol)
   Genes: k141_51_91

67. Aldehyde dehydrogenase (butanal, NAD)
   Butanal + H2O + Nicotinamide adenine dinucleotide => Butyrate (n-C4:0) + 2 H+ + Nicotinamide adenine dinucleotide - reduced  (cytosol)

68. Aldehyde dehydrogenase (propanal, NADP)
   H2O + Nicotinamide adenine dinucleotide phosphate + Propanal => 2 H+ + Nicotinamide adenine dinucleotide phosphate - reduced + Propionate (n-C3:0)  (cytosol)
   Genes: k141_39_236

69. L-fucose isomerase, EC 5.3.1.3
   D Arabinose <=> D-Ribulose  (cytosol)
   Genes: k141_51_90

70. L-arabinose isomerase, EC 5.3.1.4, 5.3.1.5
   L-Arabinose <=> L-Ribulose  (cytosol)

71. L-ribulokinase (L-ribulose), EC 2.7.1.16
   ATP + L-Ribulose => ADP + H+ + L-Ribulose 5-phosphate  (cytosol)
   Genes: k141_22_218

72. L-ribulose-phosphate 4-epimerase, EC 5.1.3.4
   L-Ribulose 5-phosphate <=> D-Xylulose 5-phosphate  (cytosol)
   Genes: k141_34_35

73. 3,5-cyclic-nucleotide phosphodiesterase
   Cyclic diguanosine monophosphate + H2O => 5-Phosphoguanylyl(3->5)guanosine + H+  (cytosol)
   Genes: k141_22_40 or k141_51_269 or k141_51_380 or k141_51_45 or k141_61_28

74. 2,4-dihydroxyhept-2-ene-1,7-dioic acid aldolase, EC 4.1.2.52
   2,4-Dihydroxyhept-2-enedioate => Pyruvate + Succinic semialdehyde  (cytosol)

75. 2,5-diketo-D-gluconate reductase
   2,5-diketo-D-gluconate + H+ + Nicotinamide adenine dinucleotide phosphate - reduced => 2-Dehydro-L-gulonate + Nicotinamide adenine dinucleotide phosphate  (cytosol)
   Genes: k141_25_2 or k141_25_22

76. 2-Dehydro-L-gulonate reductase to gluconate (NADH)
   2-Dehydro-L-gulonate + H+ + Nicotinamide adenine dinucleotide - reduced => D-Gluconate + Nicotinamide adenine dinucleotide  (cytosol)
   Genes: k141_27_63

77. 2-Dehydro-L-gulonate reductase to gluconate (NADPH)
   2-Dehydro-L-gulonate + H+ + Nicotinamide adenine dinucleotide phosphate - reduced => D-Gluconate + Nicotinamide adenine dinucleotide phosphate  (cytosol)
   Genes: k141_27_63

78. 2-dehydro-L-gulonate reductase (NADH)
   2-Dehydro-L-gulonate + H+ + Nicotinamide adenine dinucleotide - reduced => L-Idonate + Nicotinamide adenine dinucleotide  (cytosol)
   Genes: k141_27_63

79. 2-dehydro-L-gulonate reductase (NADPH)
   2-Dehydro-L-gulonate + H+ + Nicotinamide adenine dinucleotide phosphate - reduced => L-Idonate + Nicotinamide adenine dinucleotide phosphate  (cytosol)
   Genes: k141_27_63

80. 2,5-diketo-D-gluconate reductase (NADH)
   2,5-diketo-D-gluconate + H+ + Nicotinamide adenine dinucleotide - reduced => 5-Dehydro-D-gluconate + Nicotinamide adenine dinucleotide  (cytosol)
   Genes: k141_27_63

81. 2,5-diketo-D-gluconate reductase (NADPH), EC 1.1.1.215
   2,5-diketo-D-gluconate + H+ + Nicotinamide adenine dinucleotide phosphate - reduced => 5-Dehydro-D-gluconate + Nicotinamide adenine dinucleotide phosphate  (cytosol)
   Genes: k141_27_63

82. Deoxyribokinase, EC 2.7.1.15
   ATP + Deoxyribose => 2-Deoxy-D-ribose 5-phosphate + ADP + H+  (cytosol)
   Genes: k141_38_413

83. Deoxyribose-phosphate aldolase, EC 4.1.2.4
   2-Deoxy-D-ribose 5-phosphate => Acetaldehyde + Glyceraldehyde 3-phosphate  (cytosol)
   Genes: k141_7_15

84. Aldehyde dehydrogenase (acetaldehyde, NADP), EC 1.2.1.-, 1.2.1.4, 1.2.1.5
   Acetaldehyde + H2O + Nicotinamide adenine dinucleotide phosphate => Acetate + 2 H+ + Nicotinamide adenine dinucleotide phosphate - reduced  (cytosol)
   Genes: k141_39_236 or k141_61_98

85. D(-)-tartrate dehydratase, EC 4.2.1.81
   D-tartrate => H2O + Oxaloacetate  (cytosol)
   Genes: k141_51_460

86. D-xylonate dehydratase
   D-Xylonate <=> 2-dehydro-3-deoxy-D-arabinonate + H2O  (cytosol)
   Genes: k141_34_149

87. D-fructose 1-phosphate phosphatase
   D-Fructose 1-phosphate + H2O => D-Fructose + Phosphate  (cytosol)
   Genes: k141_27_152 or k141_51_36

88. L-fucose isomerase, EC 5.3.1.3
   L-Fucose <=> L-fuculose  (cytosol)
   Genes: k141_51_90

89. L-fuculokinase, EC 2.7.1.51
   ATP + L-fuculose => ADP + L-Fuculose 1-phosphate + H+  (cytosol)

90. Beta-fructofuranosidase, EC 3.2.1.26
   H2O + Sucrose 6-phosphate => D-Fructose + D-Glucose 6-phosphate  (cytosol)
   Genes: k141_13_3 or k141_38_415

91. Glycerol-2-phosphate phosphatase, EC 3.1.3.19
   Glycerol 2-phosphate + H2O => Glycerol + Phosphate  (cytosol)
   Genes: k141_43_56

92. Glycerol 2-phosphate phosphatase (periplasmic), EC 3.1.3.19
   Glycerol 2-phosphate + H2O => Glycerol + Phosphate  (periplasm)
   Genes: k141_14_8

93. Aldose-1-epimerase, EC 5.1.3.3
   Beta D-Galactose => D-Galactose  (periplasm)
   Genes: k141_51_182

94. A-galactosidase (melibiose), EC 3.2.1.22
   H2O + Melibiose => D-Galactose + D-Glucose  (cytosol)
   Genes: k141_50_77 or k141_51_346

95. Galactokinase, EC 2.7.1.6
   ATP + D-Galactose <=> ADP + Alpha-D-Galactose 1-phosphate + H+  (cytosol)
   Genes: k141_61_90

96. Glucuronate isomerase (D-galacturonate), EC 5.3.1.12
   D-Galacturonate <=> D-Tagaturonate  (cytosol)
   Genes: k141_22_249

97. Hydroxypyruvate isomerase, EC 5.3.1.22
   Hydroxypyruvate <=> 2-Hydroxy-3-oxopropanoate  (cytosol)

98. Tartronate semialdehyde reductase, EC 1.1.1.60
   2-Hydroxy-3-oxopropanoate + H+ + Nicotinamide adenine dinucleotide - reduced <=> (R)-Glycerate + Nicotinamide adenine dinucleotide  (cytosol)

99. Hydroxypyruvate reductase (NADH), EC 1.1.1.26, 1.1.1.29, 1.1.1.81
   H+ + Hydroxypyruvate + Nicotinamide adenine dinucleotide - reduced => (R)-Glycerate + Nicotinamide adenine dinucleotide  (cytosol)
   Genes: k141_25_235 or k141_27_63 or k141_45_146 or k141_51_58

100. Hydroxypyruvate reductase (NADPH), EC 1.1.1.79, 1.1.1.81
   H+ + Hydroxypyruvate + Nicotinamide adenine dinucleotide phosphate - reduced => (R)-Glycerate + Nicotinamide adenine dinucleotide phosphate  (cytosol)
   Genes: k141_25_235 or k141_27_63 or k141_51_58

101. Myo-Inositol:oxygen oxidoreductase, EC 1.13.99.1
   Myo-Inositol + O2 <=> D-Glucuronate + H2O + H+  (cytosol)

102. Glucuronate isomerase (D-glucuronate), EC 5.3.1.12
   D-Glucuronate <=> D-Fructuronate  (cytosol)
   Genes: k141_22_249

103. Mannonate oxidoreductase, EC 1.1.1.57
   D-Mannonate + Nicotinamide adenine dinucleotide <=> D-Fructuronate + H+ + Nicotinamide adenine dinucleotide - reduced  (cytosol)

104. B-galactosidase, EC 3.2.1.108, 3.2.1.23
   H2O + Lactose => D-Galactose + D-Glucose  (cytosol)
   Genes: k141_38_322 or k141_43_39 or k141_51_520

105. B-galactosidase, EC 3.2.1.108, 3.2.1.23
   H2O + Lactose => D-Galactose + D-Glucose  (periplasm)
   Genes: k141_43_39 or k141_51_214

106. Malate decarboxylating oxidoreductase (decarboxylating), EC 1.1.1.83
   D-Malate + Nicotinamide adenine dinucleotide => CO2 + Nicotinamide adenine dinucleotide - reduced + Pyruvate  (cytosol)
   Genes: k141_21_32

107. 2-O-alpha-mannosyl-6-phosphate-D-glycerate hydrolase, EC 3.2.1.170
   H2O + 2(alpha-D-Mannosyl-6-phosphate)-D-glycerate => (R)-Glycerate + D-Mannose 6-phosphate  (cytosol)
   Genes: k141_51_170

108. Mannose 6-phosphate phosphatase
   H2O + D-Mannose 6-phosphate => D-Mannose + Phosphate  (cytosol)
   Genes: k141_27_152 or k141_51_36

109. Hexokinase (D-mannose:ATP), EC 2.7.1.1, 2.7.1.7
   ATP + D-Mannose => ADP + H+ + D-Mannose 6-phosphate  (cytosol)
   Genes: k141_39_119

110. Phosphomannomutase, EC 5.4.2.8
   D-Mannose 1-phosphate <=> D-Mannose 6-phosphate  (cytosol)
   Genes: k141_27_44 or k141_27_86 or k141_34_39

111. 1-O-Methyl-Beta-D-glucuronidase
   H2O + 1-O-methyl-Beta-D-glucuronate => D-Glucuronate + Methanol  (cytosol)
   Genes: k141_25_233

112. Alcohol dehydrogenase (methanol), EC 1.1.1.244
   Methanol + Nicotinamide adenine dinucleotide <=> Formaldehyde + H+ + Nicotinamide adenine dinucleotide - reduced  (cytosol)
   Genes: k141_27_174 or k141_27_211 or k141_51_91

113. D-mannonate hydrolyase, EC 4.2.1.8
   D-Mannonate => 2-Dehydro-3-deoxy-D-gluconate + H2O  (cytosol)
   Genes: k141_51_16

114. 2-dehydro-3-deoxygluconokinase, EC 2.7.1.178, 2.7.1.45
   2-Dehydro-3-deoxy-D-gluconate + ATP => 2-Dehydro-3-deoxy-D-gluconate 6-phosphate + ADP + H+  (cytosol)
   Genes: k141_39_287

115. 2-Oxobutanoate formate lyase, EC 2.3.1.54
   2-Oxobutanoate + Coenzyme A => Formate + Propanoyl-CoA  (cytosol)
   Genes: k141_27_128 or k141_43_49 or k141_43_50 or (k141_27_128 and k141_27_129) or (k141_43_49 and k141_43_50)

116. Phosphofructokinase, EC 2.7.1.11, 2.7.1.144, 2.7.1.56
   ATP + D-Tagatose 6-phosphate => ADP + H+ + D-Tagatose 1,6-biphosphate  (cytosol)
   Genes: k141_34_163 or k141_51_53

117. Phosphoglycolate phosphatase, EC 3.1.3.18
   2-Phosphoglycolate + H2O => Glycolate + Phosphate  (cytosol)
   Genes: k141_30_93 or k141_51_649

118. Glycolate oxidase
   Glycolate + Ubiquinone-8 => Glyoxylate + Ubiquinol-8  (cytosol)

119. Propane-1,2-diol:NADP+ 1-oxidoreductase, EC 1.1.1
   H+ + D-Lactaldehyde + Nicotinamide adenine dinucleotide phosphate - reduced => (R)-Propane-1,2-diol + Nicotinamide adenine dinucleotide phosphate  (cytosol)
   Genes: k141_20_21 or k141_25_22 or k141_51_608

120. Phosphopentomutase, EC 5.4.2.2, 5.4.2.7
   Alpha-D-Ribose 1-phosphate <=> Alpha-D-Ribose 5-phosphate  (cytosol)
   Genes: k141_27_44 or k141_34_39

121. Ribose 5-phosphate phosphatase
   H2O + Alpha-D-Ribose 5-phosphate => Phosphate + D-Ribose  (cytosol)
   Genes: k141_27_152 or k141_51_36

122. Ribokinase, EC 2.7.1.15
   ATP + D-Ribose => ADP + H+ + Alpha-D-Ribose 5-phosphate  (cytosol)
   Genes: k141_38_413

123. Ribose 5-phosphate phosphatase
   H2O + Alpha-D-Ribose 5-phosphate => Phosphate + D-Ribose  (periplasm)
   Genes: k141_14_8

124. L-rhamnose isomerase, EC 5.3.1.14
   L-Rhamnose <=> L-Rhamnulose  (cytosol)

125. Rhamnulokinase, EC 2.7.1.5
   ATP + L-Rhamnulose => ADP + H+ + L-Rhamnulose 1-phosphate  (cytosol)
   Genes: k141_51_93

126. Sucrose hydrolyzing enzyme, EC 2.4.1.10, 2.4.1.4, 2.4.1.9, 3.2.1.10, 3.2.1.20, 3.2.1.26, 3.2.1.48
   H2O + Sucrose => D-Fructose + D-Glucose  (cytosol)
   Genes: k141_13_3 or k141_38_286

127. Taurine dioxygenase, EC 1.14.11.17
   2-Oxoglutarate + O2 + Taurine => Aminoacetaldehyde + CO2 + H+ + Sulfite + Succinate  (cytosol)

128. Trehalose-6-phosphate hydrolase, EC 3.2.1.122, 3.2.1.93
   H2O + Alpha,alpha'-Trehalose 6-phosphate => D-Glucose 6-phosphate + D-Glucose  (cytosol)
   Genes: k141_38_338 or k141_38_372 or k141_38_381

129. UDPglucose pyrophosphohydrolase, EC 3.6.1.45, 3.6.1.8, 3.6.1.9
   H2O + UDPglucose => D-Glucose 1-phosphate + 2 H+ + UMP  (periplasm)
   Genes: k141_51_360

130. Uridine hydrolase, EC 3.2.2.3
   H2O + Uridine => D-Ribose + Uracil  (cytosol)

131. Acyl-CoA dehydrogenase (pentanoyl-CoA)
   Flavin adenine dinucleotide oxidized + Pentanoyl-CoA <=> Flavin adenine dinucleotide reduced + Pent-2-enoyl-CoA  (cytosol)
   Genes: k141_35_29

132. Xylose isomerase, EC 5.3.1.5
   D-Xylose <=> D-Xylulose  (cytosol)
   Genes: k141_22_219

133. Xylulokinase, EC 2.7.1.17
   ATP + D-Xylulose => ADP + H+ + D-Xylulose 5-phosphate  (cytosol)
   Genes: k141_22_218

134. Phenylacetate-CoA ligase, EC 6.2.1.30
   ATP + Coenzyme A + Phenylacetic acid => AMP + Phenylacetyl-CoA + Diphosphate  (cytosol)
   Genes: k141_39_205

135. Phenylacetyl-CoA thioesterase
   H2O + Phenylacetyl-CoA => Coenzyme A + H+ + Phenylacetic acid  (cytosol)

Genes: k141_39_236, k141_27_63, k141_42_28, k141_38_286, k141_38_372, k141_51_327, k141_51_241, k141_23_29, k141_61_194, k141_38_1, k141_38_190, k141_27_174, k141_27_211, k141_51_91, k141_61_98, k141_14_8, k141_38_24, k141_51_294, k141_34_85, k141_51_357, k141_51_90, k141_22_40, k141_51_269, k141_51_380, k141_51_45, k141_61_28, k141_39_287, k141_39_134, k141_25_2, k141_25_22, k141_38_413, k141_7_15, k141_51_460, k141_34_149, k141_27_152, k141_51_36, k141_13_3, k141_38_415, k141_43_56, k141_34_103, k141_30_119, k141_61_90, k141_51_182, k141_50_77, k141_51_346, k141_51_93, k141_51_70, k141_22_249, k141_39_119, k141_14_3, k141_61_193, k141_25_235, k141_45_146, k141_51_58, k141_38_322, k141_43_39, k141_51_520, k141_51_214, k141_21_32, k141_38_62, k141_55_37, k141_61_93, k141_51_170, k141_35_29, k141_60_9, k141_34_159, k141_25_233, k141_34_157, k141_39_309, k141_61_59, k141_38_365, k141_34_113, k141_34_112, k141_51_16, k141_38_338, k141_27_128, k141_43_49, k141_43_50, k141_27_129, k141_44_11, k141_39_205, k141_34_163, k141_51_53, k141_30_93, k141_51_649, k141_27_44, k141_34_100, k141_34_39, k141_51_123, k141_27_86, k141_51_293, k141_20_21, k141_51_608, k141_51_292, k141_55_86, k141_22_218, k141_34_35, k141_38_376, k141_38_381, k141_21_28, k141_22_39, k141_38_93, k141_39_177, k141_51_602, k141_51_360, k141_22_219

Subsystem: Alternate Carbon Metabolism